MetaCyc:urea cycle in an organism or community that the file does not name
Subsystem of Model Exported from COBRA Toolbox (emilpaulitz/PCM), a genome-scale metabolic model of an organism or community that the file does not name. It holds 10 reactions and 7 genes.

1. rxn07456, EC 6.3.5.5
   2 Adenosine 5-triphosphate + Bicarbonate + Ammonia + 5.90899 prot_G00214 -> 2 Adenosine 5-diphosphate + Orthophosphate + 2 H+, proton + Carbamoyl phosphate  (chloroplast)
   Genes: ATAre_1_1G36360

2. 2-(Nomega-L-arginino)succinate arginine-lyase (fumarate-forming) (reversible), EC 4.3.2.1
   L-Arginine + 2 H+, proton + Fumarate + 0.00456731 prot_G01378 -> N-(L-Arginino)succinate  (chloroplast)
   Genes: ATAre_1_5G19120

3. 2-(Nomega-L-arginino)succinate arginine-lyase (fumarate-forming), EC 4.3.2.1
   N-(L-Arginino)succinate + 0.00456731 prot_G01378 -> L-Arginine + 2 H+, proton + Fumarate  (chloroplast)
   Genes: ATAre_1_5G19120

4. L-arginine amidinohydrolase, EC 3.5.3.1
   H2O, water + L-Arginine + 0.00931979 prot_Q9ZPF5 -> L-Ornithine + Urea  (chloroplast)
   Genes: At4g08870
   Note: Imported from aragem model, gpr from Uniprot

5. L-arginine amidinohydrolase (reversible), EC 3.5.3.1
   L-Ornithine + Urea + 0.00931979 prot_Q9ZPF5 -> H2O, water + L-Arginine  (chloroplast)
   Genes: At4g08870
   Note: Imported from aragem model, gpr from Uniprot

6. Carbamoyl-phosphate:L-ornithine carbamoyltransferase, EC 2.1.3.3
   L-Ornithine + Carbamoyl phosphate + 0.0126741 prot_G00107 -> Orthophosphate + L-Citrulline  (chloroplast)
   Genes: ATAre_1_1G66460

7. Carbamoyl-phosphate:L-ornithine carbamoyltransferase (reversible), EC 2.1.3.3
   Orthophosphate + L-Citrulline + 0.105617 prot_G00107 -> L-Ornithine + Carbamoyl phosphate  (chloroplast)
   Genes: ATAre_1_1G66460

8. L-Citrulline:L-aspartate ligase (AMP-forming), EC 6.3.4.5
   Adenosine 5-triphosphate + Aspartate + L-Citrulline + 0.723684 prot_G01182 -> Adenosine 5-monophosphate + Diphosphate, Pyrophosphate + N-(L-Arginino)succinate  (chloroplast)
   Genes: ATAre_1_4G31470

9. rxn07456, EC 6.3.5.5
   2 Adenosine 5-triphosphate + Bicarbonate + Ammonia + 2.1409 prot_G00915 -> 2 Adenosine 5-diphosphate + Orthophosphate + 2 H+, proton + Carbamoyl phosphate  (chloroplast)
   Genes: ATAre_1_3G27160

10. rxn07456, EC 6.3.5.5
   2 Adenosine 5-triphosphate + Bicarbonate + Ammonia + 2.31694 prot_G00773 -> 2 Adenosine 5-diphosphate + Orthophosphate + 2 H+, proton + Carbamoyl phosphate  (chloroplast)
   Genes: ATAre_1_3G36590

Genes: At4g08870, ATAre_1_5G19120, ATAre_1_1G66460, ATAre_1_4G31470, ATAre_1_1G36360, ATAre_1_3G27160, ATAre_1_3G36590